Drug metabolism in Pantoea agglomerans 299R
Subsystem of AGORA2 Pantoea agglomerans 299R, a genome-scale metabolic model of Pantoea agglomerans 299R, version 2.01. It holds 4 reactions and 2 genes.
Reactions are grouped by the subsystem they have in other AGORA2 strains.

- 5-Fluorocytosine + Water + proton → 5-Fluorouracil + Ammonium in the cytoplasm. Cytosine Deaminase (5-Fluorocytosine), encoded by 1261128.3.1409.peg or 1261128.3.2769.peg.
- Water + Lactulose → D-Fructose + D-Galactose in the periplasm. B-Galactosidase (Lactulose), Extracellular, periplasmatic, no gene assigned.
- ATP [cytoplasm] + Water [cytoplasm] + potassium [periplasm] → ADP [cytoplasm] + proton [periplasm] + potassium [cytoplasm] + hydrogenphosphate [cytoplasm]. H+/K+ Gastric/Non-Gastric P-ATPase And ABC ATPase, periplasmatic (EC 3.6.3.10, 3.6.3.12), no gene assigned.
- 2 proton [periplasm] + Nicotinamide adenine dinucleotide - reduced [cytoplasm] + Nicotinamide adenine dinucleotide phosphate [cytoplasm] → 2 proton [cytoplasm] + Nicotinamide adenine dinucleotide [cytoplasm] + Nicotinamide adenine dinucleotide phosphate - reduced [cytoplasm]. NAD(P) transhydrogenase, periplasmatic (EC 1.6.1.1), no gene assigned.

Genes: 1261128.3.1409.peg, 1261128.3.2769.peg